Biosynthesis of nucleotide sugars - Mycolicibacillus koreensis
KEGG pathway mkr01250
Organism: Mycolicibacillus koreensis (Prokaryotes > Bacteria > Actinomycetota > Mycolicibacillus)
The steps and any description are KEGG's general ones. This genome's genes are matched to them by orthology.
Class: Pathway map

[UDP-MurNAc biosynthesis, Fru-6P => UDP-MurNAc (module M00995, complete in this genome)]
1) D-Fructose 6-phosphate => D-Glucosamine 6-phosphate. L-Glutamine + D-Fructose 6-phosphate <=> L-Glutamate + D-Glucosamine 6-phosphate (R00768, EC 2.6.1.16). Catalysed by glutamine---fructose-6-phosphate transaminase (isomerizing): glmS (MKOR_21770).
2) D-Glucosamine 6-phosphate => alpha-D-Glucosamine 1-phosphate. alpha-D-Glucosamine 1-phosphate <=> D-Glucosamine 6-phosphate (R02060, EC 5.4.2.10). Catalysed by phosphoglucosamine mutase: glmM (MKOR_22090).
3) alpha-D-Glucosamine 1-phosphate => N-Acetyl-alpha-D-glucosamine 1-phosphate. Acetyl-CoA + alpha-D-Glucosamine 1-phosphate <=> CoA + N-Acetyl-alpha-D-glucosamine 1-phosphate (R05332, EC 2.3.1.157). Catalysed by bifunctional UDP-N-acetylglucosamine pyrophosphorylase / glucosamine-1-phosphate N-acetyltransferase: glmU (MKOR_39760).
4) N-Acetyl-alpha-D-glucosamine 1-phosphate => UDP-N-acetyl-alpha-D-glucosamine. UTP + N-Acetyl-alpha-D-glucosamine 1-phosphate <=> Diphosphate + UDP-N-acetyl-alpha-D-glucosamine (R00416, EC 2.7.7.23). Catalysed by bifunctional UDP-N-acetylglucosamine pyrophosphorylase / glucosamine-1-phosphate N-acetyltransferase: glmU.
5) UDP-N-acetyl-alpha-D-glucosamine => UDP-N-acetyl-3-(1-carboxyvinyl)-D-glucosamine. Phosphoenolpyruvate + UDP-N-acetyl-alpha-D-glucosamine <=> UDP-N-acetyl-3-(1-carboxyvinyl)-D-glucosamine + Orthophosphate (R00660, EC 2.5.1.7). Catalysed by UDP-N-acetylglucosamine 1-carboxyvinyltransferase: murA (MKOR_01620).
6) UDP-N-acetyl-3-(1-carboxyvinyl)-D-glucosamine => UDP-N-acetylmuramate. UDP-N-acetylmuramate + NAD+ <=> UDP-N-acetyl-3-(1-carboxyvinyl)-D-glucosamine + NADH + H+ (R03191, EC 1.3.1.98). Catalysed by UDP-N-acetylmuramate dehydrogenase: murB_1 (MKOR_12900), murB_2 (MKOR_25400). Alternatively: UDP-N-acetylmuramate + NADP+ <=> UDP-N-acetyl-3-(1-carboxyvinyl)-D-glucosamine + NADPH + H+ (R03192, EC 1.3.1.98). Catalysed by UDP-N-acetylmuramate dehydrogenase: murB_1, murB_2.

[UDP-Glc biosynthesis, Glc => UDP-Glc (module M00549, complete in this genome)]
1) alpha-D-Glucose => alpha-D-Glucose 6-phosphate. ATP + alpha-D-Glucose <=> ADP + alpha-D-Glucose 6-phosphate (R01786, EC 2.7.1.2). Catalysed by glucokinase: MKOR_23010. Alternatively: Polyphosphate + alpha-D-Glucose <=> Polyphosphate + alpha-D-Glucose 6-phosphate (R02189, EC 2.7.1.63). Catalysed by polyphosphate glucokinase: MKOR_15160.
2) alpha-D-Glucose 6-phosphate => D-Glucose 1-phosphate. D-Glucose 1-phosphate <=> alpha-D-Glucose 6-phosphate (R00959, EC 5.4.2.2). Catalysed by phosphoglucomutase: pgm (MKOR_18500).
3) D-Glucose 1-phosphate => UDP-glucose. UTP + D-Glucose 1-phosphate <=> Diphosphate + UDP-glucose (R00289, EC 2.7.7.9). Catalysed by UTP--glucose-1-phosphate uridylyltransferase: galU (MKOR_39250).

[dTDP-L-Rha biosynthesis, Glc-1P => dTDP-L-Rha (module M00793, complete in this genome)]
1) D-Glucose 1-phosphate => dTDP-glucose. dTTP + D-Glucose 1-phosphate <=> Diphosphate + dTDP-glucose (R02328, EC 2.7.7.24). Catalysed by glucose-1-phosphate thymidylyltransferase: rmlA (MKOR_27680).
2) dTDP-glucose => dTDP-4-oxo-6-deoxy-D-glucose. dTDP-glucose <=> dTDP-4-oxo-6-deoxy-D-glucose + H2O (R06513, EC 4.2.1.46). Catalysed by dTDP-glucose 4,6-dehydratase: MKOR_22230.
3) dTDP-4-oxo-6-deoxy-D-glucose <=> dTDP-4-dehydro-beta-L-rhamnose (R06514, EC 5.1.3.13). Catalysed by dTDP-4-dehydrorhamnose 3,5-epimerase: rmlC (MKOR_22240).
4) dTDP-4-dehydro-beta-L-rhamnose => dTDP-L-rhamnose. dTDP-L-rhamnose + NADP+ <=> dTDP-4-dehydro-beta-L-rhamnose + NADPH + H+ (R02777, EC 1.1.1.133). Catalysed by dTDP-4-dehydrorhamnose reductase: rmlD (MKOR_20260).

[GDP-Man biosynthesis, Fru-6P => GDP-Man (module M01000, complete in this genome)]
1) D-Fructose 6-phosphate <=> D-Mannose 6-phosphate. D-Mannose 6-phosphate <=> D-Fructose 6-phosphate (R00772, EC 5.3.1.8). Catalysed by mannose-6-phosphate isomerase: manA (MKOR_20150).
2) D-Mannose 6-phosphate <=> D-Mannose 1-phosphate (R01818, EC 5.4.2.8). Catalysed by phosphomannomutase: manB_1 (MKOR_20170), pmmB (MKOR_21000).
3) D-Mannose 1-phosphate => GDP-mannose. GTP + D-Mannose 1-phosphate <=> Diphosphate + GDP-mannose (R00885, EC 2.7.7.13). Catalysed by mannose-1-phosphate guanylyltransferase: manB_2 (MKOR_20240).

[UDP-Gal biosynthesis, Gal => UDP-Gal (module M00554, complete in this genome)]
1) alpha-D-Galactose => alpha-D-Galactose 1-phosphate. ATP + alpha-D-Galactose <=> ADP + alpha-D-Galactose 1-phosphate (R01092, EC 2.7.1.6). Catalysed by galactokinase: galK (MKOR_23920).
2) alpha-D-Galactose 1-phosphate => UDP-alpha-D-galactose. UDP-glucose + alpha-D-Galactose 1-phosphate <=> D-Glucose 1-phosphate + UDP-alpha-D-galactose (R00955, EC 2.7.7.12). Catalysed by UDPglucose--hexose-1-phosphate uridylyltransferase: galT (MKOR_23930).

[UDP-Galf biosynthesis, UDP-Glc => UDP-Galf (module M01004, complete in this genome)]
1) UDP-glucose <=> UDP-alpha-D-galactose (R00291, EC 5.1.3.2). Catalysed by UDP-glucose 4-epimerase: MKOR_24720, galE1 (MKOR_34850).
2) UDP-alpha-D-galactose <=> UDP-alpha-D-galactofuranose (R00505, EC 5.4.99.9). Catalysed by UDP-galactopyranose mutase: glf (MKOR_32850).

[Further reactions]
  D-Glucose 1-phosphate => ADP-glucose. ATP + D-Glucose 1-phosphate <=> Diphosphate + ADP-glucose (R00948, EC 2.7.7.27). Catalysed by glucose-1-phosphate adenylyltransferase: glgC (MKOR_00750).
  alpha-D-Glucose 6-phosphate <=> D-Fructose 6-phosphate (R13199, EC 5.3.1.9). Catalysed by glucose-6-phosphate isomerase: pgi (MKOR_38910).
  UDP-L-arabinose <=> UDP-L-arabinofuranose (R09009, EC 5.4.99.9). Catalysed by UDP-galactopyranose mutase: glf.
  D-Fructose => D-Fructose 6-phosphate. ATP + D-Fructose <=> ADP + D-Fructose 6-phosphate (R00760, EC 2.7.1.4). Catalysed by fructokinase: MKOR_38760.

[Modules complete in this genome]
  UDP-Glc biosynthesis, Glc => UDP-Glc (M00549)
  UDP-Gal biosynthesis, Gal => UDP-Gal (M00554)
  dTDP-L-Rha biosynthesis, Glc-1P => dTDP-L-Rha (M00793)
  UDP-GlcNAc biosynthesis, prokaryotes, Fru-6P => UDP-GlcNAc (M00909)
  UDP-MurNAc biosynthesis, Fru-6P => UDP-MurNAc (M00995)
  UDP-Galf biosynthesis, UDP-Glc => UDP-Galf (M01004)
  GDP-Man biosynthesis, Fru-6P => GDP-Man (M01000)
